blankName (saracardoso/Metabolic_Models): Glycosphingolipid biosynthesis-lacto and neolacto series
Organism: Homo sapiens
40 reactions and 25 genes.

1. MAR00859, EC 2.4.1.206
   LacCer pool + UDP-N-acetylglucosamine → H+ + lc3Cer + UDP  (cytosol)
   Genes: B3GNT5 Closed in the default model.

2. MAR00860, EC 2.4.1.86
   lc3Cer + UDP-galactose → H+ + lc4Cer + UDP  (cytosol)
   Genes: B3GALT2 or B3GALT1 or B3GALT5 Closed in the default model.

3. MAR00864, EC 2.4.1.69
   GDP-L-fucose + lc4Cer → GDP + H+ + IV2Fuc-Lc4Cer  (cytosol)
   Genes: FUT1 or FUT2 Closed in the default model.

4. MAR00867, EC 2.4.1.40
   IV2Fuc-Lc4Cer + UDP-N-acetyl-D-galactosamine → H+ + type I A glycolipid + UDP  (cytosol)
   Genes: ABO Closed in the default model.

5. MAR00870, EC 2.4.1.65
   GDP-L-fucose + type I A glycolipid → fucacgalfucgalacglcgalgluside heparan sulfate + GDP + H+  (cytosol)
   Genes: FUT5 or FUT6 or FUT3 Closed in the default model.

6. MAR00868, EC 2.4.1.37
   IV2Fuc-Lc4Cer + UDP-galactose → H+ + type I B glycolipid + UDP  (cytosol)
   Genes: ABO Closed in the default model.

7. MAR00865, EC 2.4.1.87
   lc4Cer + UDP-galactose → G00038 + H+ + UDP  (cytosol)
   Genes: GBGT1 Closed in the default model.

8. MAR00866, EC 2.4.1.69
   G00038 + GDP-L-fucose → GDP + H+ + type I B glycolipid  (cytosol)
   Genes: FUT1 or FUT2 Closed in the default model.

9. MAR00875, EC 2.4.1.-
   lc3Cer + UDP-galactose → H+ + paragloboside + UDP  (cytosol)
   Genes: B4GALT1 or B4GALT2 or B4GALT4 or B4GALT3 Closed in the default model.

10. MAR00876, EC 2.4.99.10
   CMP-N-acetylneuraminate + paragloboside → CMP + H+ + sialyl-3-paragloboside  (cytosol)
   Genes: ST3GAL6 Closed in the default model.

11. MAR00877, EC 2.4.99.8
   CMP-N-acetylneuraminate + sialyl-3-paragloboside → 3,8-LD1 + CMP + H+  (cytosol)
   Genes: ST8SIA1 Closed in the default model.

12. MAR00878, EC 2.4.1.152, 2.4.1.-
   GDP-L-fucose + sialyl-3-paragloboside → GDP + H+ + IV3NeuAc,III3Fuc-nLc4Cer  (cytosol)
   Genes: FUT9 or FUT7 or FUT4 Closed in the default model.

13. MAR00883, EC 2.4.1.69
   GDP-L-fucose + paragloboside → GDP + H+ + IV2Fuc-nLc4Cer  (cytosol)
   Genes: FUT1 or FUT2 Closed in the default model.

14. MAR00884, EC 2.4.1.40
   IV2Fuc-nLc4Cer + UDP-N-acetyl-D-galactosamine → H+ + type II A antigen + UDP  (cytosol)
   Genes: ABO Closed in the default model.

15. MAR00885, EC 2.4.1.-
   type II A antigen + UDP-galactose → G00057 + H+ + UDP  (cytosol) Closed in the default model.

16. MAR00886, EC 2.4.1.69
   G00057 + GDP-L-fucose → GDP + H+ + type III H glycolipid  (cytosol)
   Genes: FUT1 or FUT2 Closed in the default model.

17. MAR00887, EC 2.4.1.40
   type III H glycolipid + UDP-N-acetyl-D-galactosamine → H+ + type III A glycolipid + UDP  (cytosol)
   Genes: ABO Closed in the default model.

18. MAR00889, EC 2.4.1.149, 2.4.1.-
   paragloboside + UDP-N-acetylglucosamine → H+ + nLc5Cer + UDP  (cytosol)
   Genes: B3GNT2 or B4GAT1 or B3GNT4 or B3GNT3 Closed in the default model.

19. MAR00890, EC 2.4.1.-
   nLc5Cer + UDP-galactose → H+ + nLc6Cer + UDP  (cytosol)
   Genes: B4GALT1 or B4GALT2 or B4GALT4 or B4GALT3 Closed in the default model.

20. MAR00891, EC 2.4.1.149, 2.4.1.-
   nLc6Cer + UDP-N-acetylglucosamine → H+ + nLc7Cer + UDP  (cytosol)
   Genes: B3GNT2 or B4GAT1 or B3GNT4 or B3GNT3 Closed in the default model.

21. MAR00892, EC 2.4.1.-
   nLc7Cer + UDP-galactose → H+ + nLc8Cer + UDP  (cytosol)
   Genes: B3GNT3 Closed in the default model.

22. MAR00893, EC 2.4.1.152, 2.4.1.65, 2.4.1.-
   GDP-L-fucose + nLc8Cer → G00084 + GDP + H+  (cytosol)
   Genes: FUT5 or FUT6 or FUT3 or FUT9 or FUT4 Closed in the default model.

23. MAR00894, EC 2.4.1.152, 2.4.1.65, 2.4.1.-
   G00084 + GDP-L-fucose → G00085 + GDP + H+  (cytosol)
   Genes: FUT5 or FUT6 or FUT3 or FUT9 or FUT4 Closed in the default model.

24. MAR00895, EC 2.4.1.152, 2.4.1.65, 2.4.1.-
   G00085 + GDP-L-fucose → G00086 + GDP + H+  (cytosol)
   Genes: FUT5 or FUT6 or FUT3 or FUT9 or FUT4 Closed in the default model.

25. MAR00898, EC 2.4.1.69
   GDP-L-fucose + nLc6Cer → GDP + H+ + VI2Fuc-nLc6  (cytosol)
   Genes: FUT1 or FUT2 Closed in the default model.

26. MAR00899, EC 2.4.1.152, 2.4.1.65, 2.4.1.-
   GDP-L-fucose + VI2Fuc-nLc6 → G00081 + GDP + H+  (cytosol)
   Genes: FUT5 or FUT6 or FUT3 or FUT9 or FUT4 Closed in the default model.

27. MAR00900, EC 2.4.1.152, 2.4.1.65, 2.4.1.-
   G00081 + GDP-L-fucose → G00082 + GDP + H+  (cytosol)
   Genes: FUT5 or FUT6 or FUT3 or FUT9 or FUT4 Closed in the default model.

28. MAR00901, EC 2.4.1.37
   UDP-galactose + VI2Fuc-nLc6 → G00083 + H+ + UDP  (cytosol)
   Genes: ABO Closed in the default model.

29. MAR00902, EC 2.4.1.40
   UDP-N-acetyl-D-galactosamine + VI2Fuc-nLc6 → G00072 + H+ + UDP  (cytosol)
   Genes: ABO Closed in the default model.

30. MAR00903, EC 2.4.1.-
   G00072 + UDP-galactose → G00073 + H+ + UDP  (cytosol) Closed in the default model.

31. MAR00904, EC 2.4.1.69
   G00073 + GDP-L-fucose → G00074 + GDP + H+  (cytosol)
   Genes: FUT1 or FUT2 Closed in the default model.

32. MAR00905, EC 2.4.1.40
   G00074 + UDP-N-acetyl-D-galactosamine → H+ + type IIIAb + UDP  (cytosol)
   Genes: ABO Closed in the default model.

33. MAR00906, EC 2.4.1.150
   nLc6Cer + UDP-N-acetylglucosamine → G00077 + H+ + UDP  (cytosol)
   Genes: GCNT2 Closed in the default model.

34. MAR00907, EC 2.4.1.-
   G00077 + UDP-galactose → H+ + iso-nLc8Cer + UDP  (cytosol) Closed in the default model.

35. MAR00908, EC 2.4.1.69
   GDP-L-fucose + iso-nLc8Cer → GDP + H+ + monofucosyllactoisooctaosylceramide  (cytosol)
   Genes: FUT1 or FUT2 Closed in the default model.

36. MAR00909, EC 2.4.1.69
   GDP-L-fucose + monofucosyllactoisooctaosylceramide → G00079 + GDP + H+  (cytosol)
   Genes: FUT1 or FUT2 Closed in the default model.

37. MAR00910, EC 2.4.99.10
   CMP-N-acetylneuraminate + nLc6Cer → CMP + H+ + VI3NeuAc-nLc6Cer  (cytosol)
   Genes: ST3GAL6 Closed in the default model.

38. MAR00911, EC 2.4.1.152, 2.4.1.65, 2.4.1.-
   GDP-L-fucose + nLc6Cer → GDP + H+ + III3Fuc-nLc6Cer  (cytosol)
   Genes: FUT5 or FUT6 or FUT3 or FUT9 or FUT4 Closed in the default model.

39. MAR00873, EC 2.4.1.65
   G00040 + GDP + H+ → GDP-L-fucose + type I B glycolipid  (cytosol)
   Genes: FUT5 or FUT6 or FUT3 Closed in the default model.

40. MAR00912, EC 2.4.1.23
   sphingosine + UDP-galactose → H+ + psychosine + UDP  (cytosol) Closed in the default model.